AGORA2 Streptococcus mitis SK575: Valine, leucine, and isoleucine metabolism
Organism: Streptococcus mitis SK575
24 reactions and 17 genes.

1. dihydroxy-acid dehydratase (2,3-dihydroxy-3-methylbutanoate) (DHAD1), EC 4.2.1.9
   (R)-2,3-Dihydroxy-3-methylbutanoate => 3-methyl-2-oxobutanoate + Water  (cytosol)
   Genes: 1095736.3.911.peg
   MetaNetX MNXR68691

2. 3-methyl-2-oxobutanoate synthase (3MOBS), EC 2.3.3.13, 4.1.3.12
   3-Carboxy-3-hydroxy-4-methylpentanoate + Coenzyme A + proton <=> 3-methyl-2-oxobutanoate + Acetyl-CoA + Water  (cytosol)
   Genes: 1095736.3.230.peg
   MetaNetX MNXR3135

3. Valine Transaminase (VALTA), EC 2.6.1.42, 2.6.1.6
   2-Oxoglutarate + L-valine <=> 3-methyl-2-oxobutanoate + L-glutamate  (cytosol)
   Genes: 1095736.3.1410_18.peg
   KEGG R01214; MetaNetX MNXR96230

4. Isoleucine Transaminase (ILETA), EC 2.6.1.42
   2-Oxoglutarate + L-isoleucine <=> 3-methyl-2-oxopentanoate + L-glutamate  (cytosol)
   Genes: 1095736.3.1410_18.peg
   Rhea 24804; KEGG R02199; MetaNetX MNXR96228

5. 2-oxoisovalerate dehydrogenase (acylating; 3-methyl-2-oxopentanoate) (OIVD3), EC 1.2.1.25
   3-methyl-2-oxopentanoate + Coenzyme A + Nicotinamide adenine dinucleotide => 2-methylbutanoyl-CoA(4-) + Carbon dioxide + Nicotinamide adenine dinucleotide - reduced  (cytosol)
   MetaNetX MNXR79602

6. Leucine Transaminase (LEUTA), EC 2.6.1.42, 2.6.1.6, 2.6.1.67
   2-Oxoglutarate + L-leucine <=> 4-methyl-2-oxopentanoate + L-glutamate  (cytosol)
   Genes: 1095736.3.1410_18.peg
   Rhea 18324; KEGG R01090; MetaNetX MNXR96229

7. 2-oxoisovalerate dehydrogenase (acylating; 4-methyl-2-oxopentaoate) (OIVD1r), EC 1.2.1.25
   4-methyl-2-oxopentanoate + Coenzyme A + Nicotinamide adenine dinucleotide <=> Carbon dioxide + Isovaleryl-CoA + Nicotinamide adenine dinucleotide - reduced  (cytosol)
   MetaNetX MNXR3955

8. (2R,3S)-3-methylmalate:NAD+ oxidoreductase (IPMD2)
   D-erythro-3-Methylmalate + Nicotinamide adenine dinucleotide => 2-Oxobutanoate + Carbon dioxide + Nicotinamide adenine dinucleotide - reduced  (cytosol)
   Genes: 1095736.3.231.peg

9. (S)-2-Aceto-2-hydroxybutanoate pyruvate-lyase (carboxylating) (ACHBPL), EC 2.2.1.6
   2-Oxobutanoate + Hydroxy ethyl Thiamin diphosphate <=> (S)-2-Aceto-2-hydroxybutanoate + Thiamine diphosphate  (cytosol)
   Genes: 1095736.3.1899_6.peg or 1095736.3.1900_7.peg
   MetaNetX MNXR79679

10. (S)-2-Aceto-2-hydroxybutanoate isomerase (2AHBUTI), EC 1.1.1.86, 5.4.99.3
   (S)-2-Aceto-2-hydroxybutanoate <=> (R)-3-Hydroxy-3-methyl-2-oxopentanoate  (cytosol)
   Genes: (HMPREF1048_RS12400 or ilvC) or (HMPREF1048_RS12400 or ilvC)
   MetaNetX MNXR76597

11. (R)-2,3-Dihydroxy-3-methylpentanoate:NADP+ oxidoreductase (23DHMPO), EC 1.1.1.86
   (R)-2,3-Dihydroxy-3-methylpentanoate + Nicotinamide adenine dinucleotide phosphate <=> (R)-3-Hydroxy-3-methyl-2-oxopentanoate + proton + Nicotinamide adenine dinucleotide phosphate - reduced  (cytosol)
   Genes: (HMPREF1048_RS12400 or ilvC) or (ilvC or HMPREF1048_RS12400)
   MetaNetX MNXR83171

12. ketol-acid reductoisomerase (2-Acetolactate) (KARA2), EC 1.1.1.86
   (S)-2-Aceto-2-hydroxybutanoate + proton + Nicotinamide adenine dinucleotide phosphate - reduced <=> (R)-2,3-Dihydroxy-3-methylpentanoate + Nicotinamide adenine dinucleotide phosphate  (cytosol)
   Genes: 1095736.3.1901.peg

13. Dihydroxy-acid dehydratase (2,3-dihydroxy-3-methylpentanoate) (DHAD2), EC 4.2.1.9
   (R)-2,3-Dihydroxy-3-methylpentanoate => 3-methyl-2-oxopentanoate + Water  (cytosol)
   Genes: 1095736.3.911.peg
   MetaNetX MNXR79704

14. pyruvatethiamin diphosphate acetaldehydetransferase (ACLS_a), EC 2.2.1.6
   proton + Pyruvate + Thiamine diphosphate => Carbon dioxide + Hydroxy ethyl Thiamin diphosphate  (cytosol)
   Genes: (HMPREF1048_RS12390 and (ilvN or HMPREF1048_RS12395)) or WP_000411735.1
   MetaNetX MNXR73600

15. 2-Acetolactate pyruvate-lyase (carboxylating) (ACLS_b), EC 2.2.1.6
   (S)-2-Acetolactate + Thiamine diphosphate <=> Hydroxy ethyl Thiamin diphosphate + Pyruvate  (cytosol)
   Genes: 1095736.3.1899_6.peg or 1095736.3.1900_7.peg
   MetaNetX MNXR70454

16. acetolactate synthase (ACLS), EC 2.2.1.6
   proton + 2 Pyruvate => (S)-2-Acetolactate + Carbon dioxide  (cytosol)
   Genes: WP_000411735.1
   MetaNetX MNXR68259

17. (S)-2-Acetolactate isomerase (ALACI), EC 5.4.99.3, 1.1.1.86
   (S)-2-Acetolactate <=> 2-Oxo-3-hydroxyisovalerate  (cytosol)
   Genes: 1095736.3.1901.peg
   MetaNetX MNXR74397

18. ketol-acid reductoisomerase (2,3-dihydroxy-3-methylbutanoate) (KARA3), EC 1.1.1.86
   (R)-2,3-Dihydroxy-3-methylbutanoate + Nicotinamide adenine dinucleotide phosphate <=> 2-Oxo-3-hydroxyisovalerate + proton + Nicotinamide adenine dinucleotide phosphate - reduced  (cytosol)
   Genes: 1095736.3.1901.peg
   MetaNetX MNXR74267

19. ketol-acid reductoisomerase (2,3-dihydroxy-3-methylbutanoate) (KARA1), EC 1.1.1.86
   (R)-2,3-Dihydroxy-3-methylbutanoate + Nicotinamide adenine dinucleotide phosphate <=> (S)-2-Acetolactate + proton + Nicotinamide adenine dinucleotide phosphate - reduced  (cytosol)
   Genes: 1095736.3.1901.peg
   MetaNetX MNXR69294

20. 3-isopropylmalate dehydrogenase (EC 1.1.1.85) (IPMDr)
   3-Carboxy-2-hydroxy-4-methylpentanoate + Nicotinamide adenine dinucleotide <=> 3-Carboxy-4-methyl-2-oxopentanoate + proton + Nicotinamide adenine dinucleotide - reduced  (cytosol)
   Genes: 1095736.3.231.peg
   MetaNetX MNXR3132

21. 2-Oxo-4-methyl-3-carboxypentanoate decarboxylation (OMCDC), EC 1.1.1.85
   3-Carboxy-4-methyl-2-oxopentanoate + proton => 4-methyl-2-oxopentanoate + Carbon dioxide  (cytosol)
   MetaNetX MNXR3962

22. 3-isopropylmalate dehydratase (IPPMIa), EC 4.2.1.33
   3-Carboxy-2-hydroxy-4-methylpentanoate <=> 2-Isopropylmaleate + Water  (cytosol)
   Genes: 1095736.3.233_15.peg or 1095736.3.234_16.peg or 1095736.3.235_16.peg
   MetaNetX MNXR3134

23. 2-isopropylmalate hydratase (IPPMIb), EC 4.2.1.33
   2-Isopropylmaleate + Water <=> 3-Carboxy-3-hydroxy-4-methylpentanoate  (cytosol)
   Genes: 1095736.3.233_15.peg or 1095736.3.234_16.peg or 1095736.3.235_16.peg
   MetaNetX MNXR3133

24. (2R,3S)-2-methylmalyl-CoA hydro-lyase (2-methylfumaryl-CoA-forming) (MMCOAHL)
   L-erythro-3-Methylmalyl-CoA <=> Water + proton + Mesaconyl-CoA  (cytosol)
   Genes: WP_000400070.1